2420310.3 (emmamglass/PATHGENN): Glyoxylate and dicarboxylate metabolism
Organism: Streptococcus sp. FDAARGOS_522
5 reactions and 11 genes.
The model file names no subsystems; reactions are grouped by the subsystem or pathway that their identifiers have in BiGG, VMH, KEGG or MetaCyc, so a group may be only a fragment of its pathway.
Identifiers like nik:F5I99_09410 are KEGG genes, often of other species, which seem to stand in for this genome's matching genes.

reaction | equation | compartment | EC | gene rule | PMID
Phosphoglycolate Phosphatase, Glyoxysomal | 2-Phosphoglycolate + H2O → Glycolate + Phosphate | cytosol | 3.1.3.18 | nik:F5I99_09410 or rain:Rai3103_14500 or sage:EN72_04265 | -
Glycolate dehydrogenase (NAD) | NAD + Glycolate ⇌ NADH + Glyoxalate + H+ | cytosol | 1.1.1.26, 1.1.1.29, 1.1.99.14 | sgc:A964_1726 | -
2-Keto-4-Hydroxyglutaric Aldolase | 4-Hydroxy-2-oxoglutarate ⇌ Glyoxalate + Pyruvate | cytosol | 4.1.3.16, 4.1.3.42 | sags:SaSA20_1561 or sagm:BSA_7900 | -
Aminomethyltransferase | Glycine + NAD + Tetrahydrofolate ⇌ 5-10-Methylenetetrahydrofolate + NADH + CO2 + NH3 | cytosol | 1.4.4.2, 1.8.1.4, 2.1.2.10 | san:gbs1093 or led:BBK82_43710 or sag:SAG0881 or ckn:Calkro_1927 | -
CAT | 2 H2O2 → 2 H2O + O2 | cytosol | 1.11.1.21, 1.11.1.6 | rsa:RSal33209_0845 | -

Genes: nik:F5I99_09410, rain:Rai3103_14500, sage:EN72_04265, san:gbs1093, led:BBK82_43710, sag:SAG0881, ckn:Calkro_1927, sags:SaSA20_1561, sagm:BSA_7900, rsa:RSal33209_0845, sgc:A964_1726